One subsystem of Gut microbiome atlas model msp_0364, a genome-scale metabolic model of Intestinimonas butyriciproducens (metagenomic species pangenome msp_0364): 7 reactions.
The model file names no subsystems; reactions are grouped by the subsystem or pathway that their identifiers have in BiGG, VMH, KEGG or MetaCyc, so a group may be only a fragment of its pathway.

1. ATP:D-glucose 6-phosphotransferase, EC 2.7.1.1, 2.7.1.2
   ATP + D-Glucose → ADP + D-glucose-6-phosphate  (cytosol)

2. myo-Inositol:NAD+ 2-oxidoreductase, EC 1.1.1.18
   NADH + H+ + 2-Inosose → NAD + L-Inositol  (cytosol)

3. 1D-myo-Inositol 3-phosphate phosphahydrolase, EC 3.1.3.25
   H2O + Inositol 3-phosphate → Phosphate + H+ + L-Inositol  (cytosol)

4. dTTP:alpha-D-glucose-1-phosphate thymidylyltransferase, EC 2.7.7.24, 2.7.7.33
   Glucose-1-phosphate + TTP ⇌ PPi + dTDPglucose  (cytosol)

5. dTDPglucose 4,6-hydro-lyase, EC 4.2.1.46
   dTDPglucose → H2O + dTDP-4-oxo-6-deoxy-D-glucose  (cytosol)

6. dTDP-4-dehydro-6-deoxy-D-glucose 3,5-epimerase, EC 5.1.3.13
   dTDP-4-oxo-6-deoxy-D-glucose ⇌ dTDP-4-oxo-L-rhamnose  (cytosol)

7. dTDP-6-deoxy-L-mannose:NADP+ 4-oxidoreductase, EC 1.1.1.133
   NADPH + H+ + dTDP-4-oxo-L-rhamnose → NADP + dTDP-rhamnose  (cytosol)

Subsystem: Streptomycin biosynthesis